One subsystem of 4_Group3_ENRICHMENT (AuReMe/MeneVal), a genome-scale metabolic model of an organism or community that the file does not name: 3 reactions and 2 genes.
The model file names no subsystems; reactions are grouped by the subsystem or pathway that their identifiers have in BiGG, VMH, KEGG or MetaCyc, so a group may be only a fragment of its pathway.

reaction | equation | compartment | EC | gene rule | PMID
2-Dehydro-3-deoxy-D-gluconate:NAD+ 5-oxidoreductase | 2-dehydro-3-deoxy-D-gluconate + NAD+ <=> NADH + 3-deoxy-D-glycero-2,5-hexodiulosonate + H+ | cytosol | - | c3439 | -
4-deoxy-L-threo-5-hexosulose-uronate ketol-isomerase | 5-dehydro-4-deoxy-D-glucuronate <=> 3-deoxy-D-glycero-2,5-hexodiulosonate | cytosol | - | c3440 | -
RXN-12877 | 4-deoxy-L-threo-hex-4-enopyranuronate <=> 5-dehydro-4-deoxy-D-glucuronate | cytosol | - | - | -

Subsystem: 4-deoxy-L-threo-hex-4-enopyranuronate degradation